One subsystem of 411484.0 (lanl/friendlyNets), a genome-scale metabolic model of Clostridium sp. SS2/1: 9 reactions and 6 genes.
The model file names no subsystems; reactions are grouped by the subsystem or pathway that their identifiers have in BiGG, VMH, KEGG or MetaCyc, so a group may be only a fragment of its pathway.

reaction | equation | compartment | EC | gene rule | PMID
D-ribulose 5-phosphate formate-lyase (L-3,4-dihydroxybutan-2-one 4-phosphate-forming) | D-Ribulose5-phosphate => Formate + 3-4-dihydroxy-2-butanone4-phosphate + H+ | cytosol | 4.1.99.12 | WP_268060027.1 or WP_268062970.1 | -
5-amino-6-(D-ribitylamino)uracil butanedionetransferase | 4--1-D-Ribitylamino-5-aminouracil + 3-4-dihydroxy-2-butanone4-phosphate => 6-7-Dimethyl-8--1-D-ribityllumazine + 2 H2O + Phosphate + H+ | cytosol | 2.5.1.78 | WP_268062969.1 | -
6,7-Dimethyl-8-(1-D-ribityl)lumazine:6,7-dimethyl-8-(1-D-ribityl)lumazine 2,3-butanediyltransferase | H+ + 2 6-7-Dimethyl-8--1-D-ribityllumazine => Riboflavin + 4--1-D-Ribitylamino-5-aminouracil | cytosol | 2.5.1.9 | WP_268062971.1 | -
ATP:riboflavin 5'-phosphotransferase | Riboflavin + ATP => FMN + ADP + H+ | cytosol | 2.7.1.26 | WP_268060665.1 | -
ATP:FMN adenylyltransferase | ATP + FMN => PPi + FAD | cytosol | 2.7.7.2 | WP_268060665.1 | -
GTP 7,8-8,9-dihydrolase (diphosphate-forming) | 3 H2O + GTP => 2,5-Diamino-6-(5'-phosphoribosylamino)-4-pyrimidineone + PPi + Formate + 3 H+ | cytosol | 3.5.4.25 | WP_268062970.1 | -
2,5-Diamino-6-hydroxy-4-(5-phosphoribosylamino)-pyrimidine 2-aminohydrolase | H2O + H+ + 2,5-Diamino-6-(5'-phosphoribosylamino)-4-pyrimidineone => 5-Amino-6--5-phosphoribosylaminouracil + NH3 | cytosol | 3.5.4.26 | WP_268062972.1 | -
5-amino-6-(5-phosphoribitylamino)uracil:NADP+ 1'-oxidoreductase | 5-Amino-6--5-phosphoribitylaminouracil + NADP <=> NADPH + H+ + 5-Amino-6--5-phosphoribosylaminouracil | cytosol | 1.1.1.193 | WP_268062972.1 | -
2,5-diamino-6-ribitylamino-4(3H)-pyrimidinone 5'-phosphate deaminase | 2,5-diamino-6-ribitylamino-4(3H)-pyrimidinone 5'-phosphate + H2O + H+ => NH3 + 5-Amino-6--5-phosphoribitylaminouracil | cytosol | 3.5.4.- | WP_268062972.1 | -

Subsystem: Riboflavin metabolism